One subsystem of Path2Models BMID000000141046, a genome-scale metabolic model of Bordetella petrii (strain ATCC BAA-461 / DSM 12804 / CCUG 43448): 9 reactions and 17 genes.
The model assigns no subsystems; reactions are grouped by the KEGG pathway of their KEGG reaction, so a group may be only a fragment of its pathway. Arrows are two-way because the pipeline did not curate directions.

- 2 H(+) + 3 H2O + 3 NADP(+) + hydrogen selenide <=> 5 H(+) + selenous acid + 3 NADPH in the intracellular. Hydrogen selenide:NADP+ oxidoreductase (EC 1.8.1.2, 1.8.1.9), encoded by Bpet1573. KEGG R03596.
- H(+) + selenous acid + 4 glutathione <=> glutathione disulfide(2-) + 3 H2O + selenodiglutathione(2-) in the intracellular. R09367, no gene assigned. KEGG R09367.
- H2O + ATP + hydrogen selenide <=> H(+) + selenophosphate + AMP + phosphate in the intracellular. ATP:selenide, water phosphotransferase (EC 2.7.9.3), encoded by Bpet3886 or MetaCyc_GJBO_3946_MONOMER. KEGG R03595.
- H(+) + phosphate + L-selenocysteinyl-tRNA(Sec) <=> selenophosphate + L-seryl-tRNA(Sec) in the intracellular. selenophosphate:L-seryl-tRNASec selenium transferase (EC 2.9.1.1), no gene assigned. KEGG R08219.
- 2 H(+) + selenic acid + ATP <=> 2 H(+) + diphosphate(3-) + adenosine 5'-phosphoselenate in the intracellular. ATP:selenate adenylyltransferase (EC 2.7.7.4), encoded by Bpet1909 or Bpet1910 or MetaCyc_GJBO_1933_MONOMER or MetaCyc_GJBO_1934_MONOMER. KEGG R04929.
- diphosphate(3-) + AMP + Sem-tRNA(Met) <=> L-selenomethionine + ATP + tRNA(Met) in the intracellular. Selenomethionine:tRNAMet ligase (AMP-forming) (EC 6.1.1.10), encoded by Bpet4096. KEGG R04773.
- 5 H(+) + L-selenomethionine + tetrahydropteroyltri-L-glutamate(4-) <=> 5 H(+) + selenohomocysteine + 5-methyltetrahydropteroyltri-L-glutamate(4-) in the intracellular. 5-methyltetrahydropteroyltri-L-glutamate:L-selenohomocysteine Se-methyltransferase (EC 2.1.1.13, 2.1.1.14), encoded by Bpet0494 or Bpet2059 or MetaCyc_GJBO_2085_MONOMER. KEGG R09365.
- 2 H(+) + NH4(+) + pyruvate + selenohomocysteine <=> 2 H(+) + L-selenocystathionine + H2O in the intracellular. Selenocystathionine L-homocysteine-lyase (deaminating) (EC 4.4.1.8), encoded by Bpet0066 or Bpet4143 or Bpet4169 or MetaCyc_GJBO_66_MONOMER or MetaCyc_GJBO_4206_MONOMER or MetaCyc_GJBO_4232_MONOMER. KEGG R04941.
- 2 H2O + 2 NADP(+) + methylselenol <=> 2 H(+) + Methylselenic acid + 2 NADPH in the intracellular. methaneselenol:NADP+ oxidoreductase (EC 1.8.1.9), encoded by Bpet1573. KEGG R09372.

Genes: Bpet1573, Bpet3886, MetaCyc_GJBO_3946_MONOMER, Bpet4096, Bpet1909, Bpet1910, MetaCyc_GJBO_1933_MONOMER, MetaCyc_GJBO_1934_MONOMER, Bpet0066, Bpet4143, Bpet4169, MetaCyc_GJBO_66_MONOMER, MetaCyc_GJBO_4206_MONOMER, MetaCyc_GJBO_4232_MONOMER, Bpet0494, Bpet2059, MetaCyc_GJBO_2085_MONOMER

Subsystem: Selenocompound metabolism